Path2Models BMID000000142145: genome-scale metabolic model of Chlamydia trachomatis L2/434/Bu(i)
Generated automatically from KEGG and MetaCyc with the SuBliMinaL Toolbox for the Path2Models project (PMID 24180668). The file also holds 774 placeholder transport steps without genes, one for each metabolite, which are not listed.

The model has 614 reactions, 1490 metabolites and 255 genes. Metabolites by compartment: intracellular 730, extracellular 727, biomass 33.
The model assigns no subsystems; reactions are grouped by the KEGG pathway of their KEGG reaction, so a group may be only a fragment of its pathway. Arrows are two-way because the pipeline did not curate directions.

Subsystems (reactions, genes):
- Reactions with no subsystem: 356, 137
- Pyrimidine metabolism: 30, 12
- Aminoacyl-tRNA biosynthesis: 25, 19
- Purine metabolism: 23, 10
- Glycolysis / Gluconeogenesis: 21, 13
- Carbon fixation in photosynthetic organisms: 16, 10
- Phenylalanine, tyrosine and tryptophan biosynthesis: 15, 9
- Pyruvate metabolism: 15, 6
- Pentose phosphate pathway: 13, 10
- One carbon pool by folate: 12, 3
- Terpenoid backbone biosynthesis: 11, 9
- Lysine biosynthesis: 10, 8
- Porphyrin and chlorophyll metabolism: 10, 9
- Peptidoglycan biosynthesis: 10, 8
- Glycerophospholipid metabolism: 10, 11
- Lipopolysaccharide biosynthesis: 10, 7
- Amino sugar and nucleotide sugar metabolism: 9, 9
- Riboflavin metabolism: 9, 5
- Citrate cycle (TCA cycle): 9, 4
- Carbon fixation pathways in prokaryotes: 9, 1
- Methane metabolism: 8, 4
- Glycine, serine and threonine metabolism: 7, 7
- Glyoxylate and dicarboxylate metabolism: 7, 2
- Pantothenate and CoA biosynthesis: 6, 2
- Folate biosynthesis: 6, 3
- Ubiquinone and other terpenoid-quinone biosynthesis: 6, 1
- Cysteine and methionine metabolism: 5, 4
- Fructose and mannose metabolism: 5, 4
- Butanoate metabolism: 4, 0
- Alanine, aspartate and glutamate metabolism: 4, 2
- Starch and sucrose metabolism: 3, 3
- Nicotinate and nicotinamide metabolism: 3, 1
- D-Glutamine and D-glutamate metabolism: 3, 2
- Thiamine metabolism: 2, 1
- Monoterpenoid biosynthesis: 2, 0
- Biotin metabolism: 2, 1
- Glutathione metabolism: 2, 2
- Glycerolipid metabolism: 2, 3
- Biosynthesis of unsaturated fatty acids: 2, 0
- Fatty acid biosynthesis: 2, 1
- Lipoic acid metabolism: 1, 2
- Cyanoamino acid metabolism: 1, 1
- Arginine and proline metabolism: 1, 1
- Inositol phosphate metabolism: 1, 1
- Galactose metabolism: 1, 1
- Benzoxazinoid biosynthesis: 1, 1
- Pentose and glucuronate interconversions: 1, 1
- Valine, leucine and isoleucine degradation: 1, 1
- Valine, leucine and isoleucine biosynthesis: 1, 1
- Fatty acid elongation: 1, 0
- Phenylalanine metabolism: 1, 1
- Tropane, piperidine and pyridine alkaloid biosynthesis: 1, 1
- D-Alanine metabolism: 1, 1
- alpha-Linolenic acid metabolism: 1, 1

Biomass reaction BIOMASS_REACTION: glycine + L-tyrosine zwitterion + L-aspartate(1-) + L-lysinium(1+) + L-threonine zwitterion + L-isoleucine zwitterion + L-leucine zwitterion + L-valine zwitterion + L-argininium(1+) + L-asparagine zwitterion + glutamate(1-) + L-glutamine zwitterion + L-proline + L-histidine zwitterion + L-alanine zwitterion + L-serine + L-cysteine zwitterion + L-methionine zwitterion + L-phenylalanine + L-tryptophan zwitterion + AMP + GMP(3-) + CMP + UMP(2-) + dAMP + dGMP(2-) + dCMP(2-) + dTMP + glycogen + ATP => ADP + phosphate + biomass